Vitamin B6 metabolism in Ruminococcus sp. UBA6407
Subsystem of 1947433.0 (lanl/friendlyNets), a genome-scale metabolic model of Ruminococcus sp. UBA6407. It holds 7 reactions and 4 genes.
The model file names no subsystems; reactions are grouped by the subsystem or pathway that their identifiers have in BiGG, VMH, KEGG or MetaCyc, so a group may be only a fragment of its pathway.

1. NAD-dependent threonine 4-phosphate dehydrogenase (rxn03951_c0), EC 1.1.1.262
   4-(Phosphonooxy)-threonine + NAD <-> 2-Amino-3-oxo-4-phosphonooxybutyrate + NADH + H+  (cytosol)
   Genes: MCR5729625.1

2. ATP:pyridoxal 5'-phosphotransferase (rxn00124_c0), EC 2.7.1.35
   Pyridoxal + ATP -> ADP + Pyridoxal phosphate + H+  (cytosol)
   Genes: MCR5729240.1

3. O-Phospho-4-hydroxy-L-threonine phospho-lyase (adding water) (rxn03446_c0), EC 4.2.3.1
   H2O + 4-(Phosphonooxy)-threonine -> 4-Hydroxy-L-threonine + Phosphate  (cytosol)
   Genes: MCR5728841.1

4. ATP:pyridoxine 5'-phosphotransferase (rxn01396_c0), EC 2.7.1.-, 2.7.1.35
   Pyridoxol + ATP -> Pyridoxine phosphate + ADP + H+  (cytosol)
   Genes: MCR5729240.1

5. Pyridoxine 5-phosphate:oxygen oxidoreductase (deaminating) (rxn00209_c0), EC 1.4.3.5
   O2 + Pyridoxine phosphate -> Pyridoxal phosphate + H2O2  (cytosol)
   Genes: MCR5730862.1

6. ATP:pyridoxal 5'-phosphotransferase (rxn01807_c0), EC 2.7.1.35
   PM + ATP -> ADP + H+ + Pyridoxamine phosphate  (cytosol)
   Genes: MCR5729240.1

7. Pyridoxamine-5'-phosphate:oxygen oxidoreductase (deaminating) (rxn00208_c0), EC 1.4.3.5
   Pyridoxamine phosphate + H2O + O2 -> Pyridoxal phosphate + NH3 + H2O2  (cytosol)
   Genes: MCR5730862.1